A KEGG organism pathway
Organism: Agrobacterium sp. RAC06 (Prokaryotes > Bacteria > Alphaproteobacteria > Agrobacterium)
Genes are placed on KEGG's reference pathway by orthology. The organism may not use every step.

Genes
* BSY240_2988: NUDIX domain protein [K08311; EC 3.6.1.-]
* BSY240_1022: ribonuclease, Rne/Rng family domain protein [K08300; EC 3.1.26.12]
* eno (BSY240_696): phosphopyruvate hydratase [K01689; EC 4.2.1.11]
* pnp (BSY240_2697): polyribonucleotide nucleotidyltransferase [K00962; EC 2.7.7.8]
* BSY240_4196: DEAD/DEAH box helicase family protein [K11927; EC 5.6.2.7]
* rnr (BSY240_1066): ribonuclease R [K12573; EC 3.1.13.1]
* BSY240_220: DEAD/DEAH box helicase family protein [K05592; EC 5.6.2.7]
* recQ (BSY240_1462): ATP-dependent DNA helicase RecQ [K03654; EC 5.6.2.4]
* rho (BSY240_2871): transcription termination factor Rho [K03628]
* BSY240_1083: RNA-metabolising metallo-beta-lactamase family protein [K12574; EC 3.1.-.-]
* dnaK (BSY240_2664): chaperone protein DnaK [K04043]
* groL (BSY240_1827): chaperonin GroL [K04077; EC 5.6.1.7]
* hfq (BSY240_674): RNA chaperone Hfq [K03666]
* ppk1 (BSY240_1193): polyphosphate kinase 1 [K00937; EC 2.7.4.1]
* ppk2 (BSY240_2350): polyphosphate kinase 2 [K22468; EC 2.7.4.34]
* ppk2 (BSY240_2935): polyphosphate kinase 2 [K22468; EC 2.7.4.34]
* BSY240_4330: poly

This pathway is RNA degradation - Agrobacterium sp. RAC06.
KEGG pathway agc03018
Class: Genetic Information Processing > Folding, sorting and degradation
